A KEGG organism pathway
Organism: Psychrobacter sp. PAMC27889 (Prokaryotes > Bacteria > other Gammaproteobacteria > Psychrobacter)
The steps and any description are KEGG's general ones. This genome's genes are matched to them by orthology.
Only part of this genome's gene assignments is listed here.

## Reaction sequence 1
1. Pyruvate + Thiamin diphosphate => 2-(alpha-Hydroxyethyl)thiamine diphosphate. Pyruvate + Thiamin diphosphate <=> 2-(alpha-Hydroxyethyl)thiamine diphosphate + CO2 (R00014, EC 1.2.4.1). Catalysed by pyruvate dehydrogenase E1 component: aceE (E5677_08330).
2. 2-(alpha-Hydroxyethyl)thiamine diphosphate + Enzyme N6-(lipoyl)lysine <=> [Dihydrolipoyllysine-residue acetyltransferase] S-acetyldihydrolipoyllysine + Thiamin diphosphate (R03270, EC 1.2.4.1). Catalysed by pyruvate dehydrogenase E1 component: aceE.
3. [Dihydrolipoyllysine-residue acetyltransferase] S-acetyldihydrolipoyllysine => Acetyl-CoA + Enzyme N6-(dihydrolipoyl)lysine. Acetyl-CoA + Enzyme N6-(dihydrolipoyl)lysine <=> CoA + [Dihydrolipoyllysine-residue acetyltransferase] S-acetyldihydrolipoyllysine (R02569, EC 2.3.1.12). Catalysed by pyruvate dehydrogenase E2 component (dihydrolipoyllysine-residue acetyltransferase): E5677_08325.
Alternative to steps 1-3: Pyruvate => Acetyl-CoA. Pyruvate + CoA + NAD+ <=> Acetyl-CoA + CO2 + NADH + H+ (R00209, EC 1.2.1.104). Catalysed by pyruvate dehydrogenase E1 component: aceE; dihydrolipoyl dehydrogenase: E5677_04180, lpdA (E5677_12820); pyruvate dehydrogenase E2 component (dihydrolipoyllysine-residue acetyltransferase): E5677_08325.
4. Enzyme N6-(dihydrolipoyl)lysine <=> Enzyme N6-(lipoyl)lysine. Enzyme N6-(dihydrolipoyl)lysine + NAD+ <=> Enzyme N6-(lipoyl)lysine + NADH + H+ (R07618, EC 1.8.1.4). Catalysed by dihydrolipoyl dehydrogenase: E5677_04180, lpdA.

## Reaction sequence 2
1. Octanoyl-[acp] => [Lipoyl-carrier protein E2]-N6-octanoyl-L-lysine. Octanoyl-[acp] + Lipoyl-carrier protein E2 <=> [Lipoyl-carrier protein E2]-N6-octanoyl-L-lysine + Acyl-carrier protein (R12427, EC 2.3.1.181). Catalysed by lipoyl(octanoyl) transferase: E5677_08160.
2. [Lipoyl-carrier protein E2]-N6-octanoyl-L-lysine => Enzyme N6-(dihydrolipoyl)lysine. [Lipoyl-carrier protein E2]-N6-octanoyl-L-lysine + [Fe-S] cluster scaffold protein carrying a [4Fe-4S]2+ cluster + 2 S-Adenosyl-L-methionine + 2 Reduced [2Fe-2S] ferredoxin + 8 H+ <=> Enzyme N6-(dihydrolipoyl)lysine + [Fe-S] cluster scaffold protein + 2 Hydrogen sulfide + 4 Fe2+ + 2 L-Methionine + 2 5'-Deoxyadenosine + 2 Oxidized [2Fe-2S] ferredoxin (R12423, EC 2.8.1.8). Catalysed by lipoyl synthase: lipA (E5677_04085).
3. From the substrate of step 1: Octanoyl-[acp] => [Glycine cleavage system H]-N6-octanoyl-L-lysine. Octanoyl-[acp] + Glycine cleavage system H <=> [Glycine cleavage system H]-N6-octanoyl-L-lysine + Acyl-carrier protein (R12428, EC 2.3.1.181). Catalysed by lipoyl(octanoyl) transferase: E5677_08160.
4. [Glycine cleavage system H]-N6-octanoyl-L-lysine => Dihydrolipoylprotein. [Glycine cleavage system H]-N6-octanoyl-L-lysine + [Fe-S] cluster scaffold protein carrying a [4Fe-4S]2+ cluster + 2 S-Adenosyl-L-methionine + 2 Reduced [2Fe-2S] ferredoxin + 8 H+ <=> Dihydrolipoylprotein + [Fe-S] cluster scaffold protein + 2 Hydrogen sulfide + 4 Fe2+ + 2 L-Methionine + 2 5'-Deoxyadenosine + 2 Oxidized [2Fe-2S] ferredoxin (R12424, EC 2.8.1.8). Catalysed by lipoyl synthase: lipA.

## Reaction sequence 3
1. Glycine + Lipoylprotein <=> [Protein]-S8-aminomethyldihydrolipoyllysine + CO2 (R03425, EC 1.4.4.2). Catalysed by glycine cleavage system P protein (glycine dehydrogenase): E5677_04540.
2. [Protein]-S8-aminomethyldihydrolipoyllysine + Tetrahydrofolate <=> Dihydrolipoylprotein + 5,10-Methylenetetrahydrofolate + Ammonia (R04125, EC 2.1.2.10). Catalysed by glycine cleavage system T protein (aminomethyltransferase): gcvT (E5677_04555).
3. Dihydrolipoylprotein <=> Lipoylprotein. Dihydrolipoylprotein + NAD+ <=> Lipoylprotein + NADH + H+ (R03815, EC 1.8.1.4). Catalysed by dihydrolipoyl dehydrogenase: E5677_04180, lpdA.
4. From the substrate of step 2: Glycine + Tetrahydrofolate => Ammonia + 5,10-Methylenetetrahydrofolate. Glycine + Tetrahydrofolate + NAD+ <=> 5,10-Methylenetetrahydrofolate + Ammonia + CO2 + NADH + H+ (R01221, EC 1.4.1.27). Catalysed by glycine cleavage system P protein (glycine dehydrogenase): E5677_04540; dihydrolipoyl dehydrogenase: E5677_04180, lpdA; glycine cleavage system T protein (aminomethyltransferase): gcvT; glycine cleavage system H protein: gcvH (E5677_04550).

## Further reactions
2-Oxoglutarate + Thiamin diphosphate => 3-Carboxy-1-hydroxypropyl-ThPP. 2-Oxoglutarate + Thiamin diphosphate <=> 3-Carboxy-1-hydroxypropyl-ThPP + CO2 (R00621, EC 1.2.4.2). Catalysed by 2-oxoglutarate dehydrogenase E1 component: E5677_12830.
3-Carboxy-1-hydroxypropyl-ThPP + Enzyme N6-(lipoyl)lysine <=> [Dihydrolipoyllysine-residue succinyltransferase] S-succinyldihydrolipoyllysine + Thiamin diphosphate (R03316, EC 1.2.4.2). Catalysed by 2-oxoglutarate dehydrogenase E1 component: E5677_12830.
[Dihydrolipoyllysine-residue succinyltransferase] S-glutaryldihydrolipoyllysine => Enzyme N6-(dihydrolipoyl)lysine + Glutaryl-CoA. Glutaryl-CoA + Enzyme N6-(dihydrolipoyl)lysine <=> CoA + [Dihydrolipoyllysine-residue succinyltransferase] S-glutaryldihydrolipoyllysine (R02571, EC 2.3.1.61). Catalysed by 2-oxoglutarate dehydrogenase E2 component (dihydrolipoamide succinyltransferase): odhB (E5677_12825).
[Dihydrolipoyllysine-residue succinyltransferase] S-succinyldihydrolipoyllysine => Succinyl-CoA + Enzyme N6-(dihydrolipoyl)lysine. Succinyl-CoA + Enzyme N6-(dihydrolipoyl)lysine <=> CoA + [Dihydrolipoyllysine-residue succinyltransferase] S-succinyldihydrolipoyllysine (R02570, EC 2.3.1.61). Catalysed by 2-oxoglutarate dehydrogenase E2 component (dihydrolipoamide succinyltransferase): odhB.
(R)-Lipoate => Lipoyl-AMP. ATP + (R)-Lipoate <=> Diphosphate + Lipoyl-AMP (R07770, EC 6.3.1.20). Catalysed by lipoate---protein ligase: E5677_12305.
Octanoic acid => [Lipoyl-carrier protein E2]-N6-octanoyl-L-lysine. ATP + Octanoic acid + Lipoyl-carrier protein E2 <=> [Lipoyl-carrier protein E2]-N6-octanoyl-L-lysine + AMP + Diphosphate (R12429, EC 6.3.1.20). Catalysed by lipoate---protein ligase: E5677_12305.
(R)-Lipoate => Lipoylprotein. ATP + (R)-Lipoate + Glycine cleavage system H <=> Lipoylprotein + AMP + Diphosphate (R12433, EC 6.3.1.20). Catalysed by lipoate---protein ligase: E5677_12305.
Dihydrolipoate => Dihydrolipoyl-AMP. ATP + Dihydrolipoate <=> Dihydrolipoyl-AMP + Diphosphate (R12434). Catalysed by lipoate---protein ligase: E5677_12305.
(R)-Lipoate => Enzyme N6-(lipoyl)lysine. ATP + (R)-Lipoate + Lipoyl-carrier protein E2 <=> Enzyme N6-(lipoyl)lysine + AMP + Diphosphate (R12449, EC 6.3.1.20). Catalysed by lipoate---protein ligase: E5677_12305.

The pathway described above: Lipoic acid metabolism - Psychrobacter sp. PAMC27889
KEGG pathway psyp00785
Class: Metabolism > Metabolism of cofactors and vitamins

## Modules complete in this genome
Glycine cleavage system (M00621)
Pyruvate oxidation, pyruvate => acetyl-CoA (M00307)
Lipoic acid biosynthesis, plants and bacteria, octanoyl-ACP => dihydrolipoyl-E2/H (M00881)
